Threonine and Lysine Metabolism in an organism or community that the file does not name
Subsystem of SRR9219937.asm1 (Gibbons-Lab/2021_microbiome_course_data), a genome-scale metabolic model of an organism or community that the file does not name. It holds 18 reactions and 30 genes.
The model file names no subsystems; reactions are grouped by the subsystem or pathway that their identifiers have in BiGG, VMH, KEGG or MetaCyc, so a group may be only a fragment of its pathway.

1. Aminopropanol dehydrogenase reversible (APPLDHr), EC 1.1.1.75, 2.3.1.37
   Aminoacetone + H+ + NADH ⇌ 1-Aminopropan-2-ol + NAD+  (cytosol)
   Genes: k141_1_95

2. Aspartate kinase (ASPK), EC 2.7.2.4
   L-Aspartate + ATP ⇌ 4-Phospho-L-aspartate + ADP  (cytosol)
   Genes: k141_196_68 or k141_1_90 or k141_216_103

3. Aspartate-semialdehyde dehydrogenase (ASAD), EC 1.2.1.11
   L-Aspartate 4-semialdehyde + NADP+ + Phosphate ⇌ 4-Phospho-L-aspartate + H+ + NADPH  (cytosol)
   Genes: k141_176_57 or k141_229_49

4. L-allo-threonine dehydrogenase (ATHRDHr), EC 1.1.1.381
   L-Allo-threonine + NADP+ ⇌ L-2-Amino-3-oxobutanoate + H+ + NADPH  (cytosol)
   Genes: k141_94_37

5. Homoserine dehydrogenase (NADPH) (HSDy), EC 1.1.1.3
   L-Homoserine + NADP+ ⇌ L-Aspartate 4-semialdehyde + H+ + NADPH  (cytosol)
   Genes: k141_196_68 or k141_1_90

6. Dihydrodipicolinate synthase (DHDPS)
   L-Aspartate 4-semialdehyde + Pyruvate → 2,3-Dihydrodipicolinate + 2 H2O + H+  (cytosol)
   Genes: k141_23_34

7. Dihydrodipicolinate reductase (NADPH) (DHDPRy), EC 1.3.1.26
   2,3-Dihydrodipicolinate + H+ + NADPH → NADP+ + 2,3,4,5-Tetrahydrodipicolinate  (cytosol)
   Genes: k141_196_97

8. Tetrahydrodipicolinate succinylase (THDPS), EC 2.3.1.117
   H2O + Succinyl-CoA + 2,3,4,5-Tetrahydrodipicolinate → CoA + N-Succinyl-2-L-amino-6-oxoheptanedioate  (cytosol)
   Genes: k141_196_228 or k141_59_39

9. Succinyldiaminopimelate transaminase (SDPTA), EC 2.6.1.17
   2-Oxoglutarate + N-Succinyl-LL-2,6-diaminoheptanedioate ⇌ L-Glutamate + N-Succinyl-2-L-amino-6-oxoheptanedioate  (cytosol)
   Genes: k141_176_14 or k141_180_49 or k141_18_20 or k141_191_45 or k141_230_93 or k141_38_90 or k141_53_68

10. Homoserine kinase (HSK), EC 2.7.1.39
   ATP + L-Homoserine → ADP + H+ + O-Phospho-L-homoserine  (cytosol)
   Genes: k141_196_69

11. Threonine synthase (THRS), EC 4.2.3.1
   H2O + O-Phospho-L-homoserine → Phosphate + L-Threonine  (cytosol)
   Genes: k141_196_70

12. Threonine aldolase (THRA), EC 4.1.2.48, 4.1.2.5
   L-Threonine → Acetaldehyde + Glycine  (cytosol)
   Genes: k141_200_3 or k141_38_54

13. Phospho-L-threonine phosphatase (periplasmic) (PTHRpp), EC 3.1.3
   H2O + L-Threonine O-3-phosphate → Phosphate + L-Threonine  (periplasm)
   Genes: k141_216_68 or k141_59_112

14. Succinyl-diaminopimelate desuccinylase (SDPDS), EC 3.5.1.18
   H2O + N-Succinyl-LL-2,6-diaminoheptanedioate → LL-2,6-Diaminoheptanedioate + Succinate  (cytosol)
   Genes: k141_194_9 or k141_23_42

15. Diaminopimelate epimerase (DAPE), EC 5.1.1.7
   LL-2,6-Diaminoheptanedioate ⇌ Meso-2,6-Diaminoheptanedioate  (cytosol)
   Genes: k141_83_42

16. Diaminopimelate decarboxylase (DAPDC), EC 4.1.1.20
   Meso-2,6-Diaminoheptanedioate + H+ → CO2 + L-Lysine  (cytosol)
   Genes: k141_217_16

17. Lysine decarboxylase (LYSDC), EC 4.1.1.18
   H+ + L-Lysine → 1,5-Diaminopentane + CO2  (cytosol)
   Genes: k141_196_249 or k141_216_4

18. L-allo-Threonine Aldolase (THRA2)
   L-Allo-threonine → Acetaldehyde + Glycine  (cytosol)
   Genes: k141_200_3 or k141_38_54